modelSCE_Glucoseoxidase (edkerk/pcSecYeastSpecies): Reactions with no subsystem (part 75 of 128)
Organism: Saccharomyces cerevisiae S288C
21269 reactions and 874 genes.

- 13 H2O + YIL162W_M9 → 13 D-mannose + YIL162W_M8 in the endoplasmic reticulum. YIL162W_ERNG_FLIV_NG_Mns1p_complex ER demanosylation I, no gene assigned.
- H2O + GTP + YIL162W_M8 → H+ + phosphate + GDP + YIL162W_M8_COP_coated in the endoplasmic reticulum. YIL162W_M8_s_COPII_normal_ERGL1A_sec_Sec12p_Sar1p_Sec23p_Sec24p_Erv29p_Bet1p_Bos1p_complex Pre budding complex forming for soluble proteins, no gene assigned.
- 13 H2O + 13 ATP + YIL162W_M9 → 13 H+ + 13 phosphate + 13 ADP + YIL162W_M9_misf in the endoplasmic reticulum. YIL162W M9 ERAD misfold sec Kar2p complex, no gene assigned.
- YIL162W_M9_misf → YIL162W_M9_misf_G1 in the endoplasmic reticulum. YIL162W M9 ERAD2B, no gene assigned.
- 13 H2O + YIL162W_M9_misf_G1 → 13 D-mannose + YIL162W_M9_misf_G2 in the endoplasmic reticulum. YIL162W_M9_ER demanosylation_s_ERAD3A_sec_Mns1p_complex, no gene assigned.
- 13 H2O + YIL162W_M9_misf_G2 → 13 D-mannose + YIL162W_M9_misf_G3 in the endoplasmic reticulum. YIL162W_M9_ERNG_FL_NG_Htm1p_Pdi1P complex ER demanosylation, no gene assigned.
- YIL162W_M9_misf_G3 → YIL162W_M9_misf_G4 in the endoplasmic reticulum. YIL162W M9 GPImisfoldII, no gene assigned.
- YIL162W_M9_misf_G4 → YIL162W_M9_misf_G5 in the endoplasmic reticulum. YIL162W_M9_Survaliancecplx formation of misfoled protein_Yos9p_Hrd3p_Hrd1p_Usa1p_Der1p, no gene assigned.
- YIL162W_M9_misf → YIL162W_M9_misf2 in the endoplasmic reticulum. YIL162W M9 cycle accumulation, no gene assigned.
- 130 H2O + 130 ATP + YIL162W_M9_misf2 → 130 H+ + 130 phosphate + 130 ADP + YIL162W_M9_misfolding_acc in the endoplasmic reticulum. YIL162W M9 cycle accumulation sec acc kar2p complex, no gene assigned.
- YIL172C_peptide → YIL172C_folding in the cytoplasm. YIL172C folding into c, no gene assigned.
- YIL172C_folding → YIL172C_misfolding in the cytoplasm. YIL172C Misfolding, no gene assigned.
- YIL172C_misfolding → YIL172C_subunit in the cytoplasm. YIL172C Misfolding, no gene assigned.
- 765 H2O + 765 ATP + YIL172C_subunit → 765 H+ + 765 phosphate + 50 L-glutamate + 11 L-methionine + 29 L-alanine + 11 L-glutamine + 765 ADP + 42 L-aspartate + 33 L-glycine + 30 L-arginine + 36 L-asparagine + 50 L-serine + 5 L-cysteine + 14 L-histidine + 34 L-isoleucine + 30 L-proline + 29 L-threonine + 20 L-tryptophan + 27 L-tyrosine + 38 L-leucine + 44 L-lysine + 36 L-phenylalanine + 21 L-valine in the cytoplasm. r_YIL172C_subunit_degradation, no gene assigned.
- YIR027C_peptide → YIR027C_folding in the cytoplasm. YIR027C folding into c, no gene assigned.
- YIR027C_folding → YIR027C_misfolding in the cytoplasm. YIR027C Misfolding, no gene assigned.
- YIR027C_misfolding → YIR027C_subunit in the cytoplasm. YIR027C Misfolding, no gene assigned.
- 598 H2O + 598 ATP + YIR027C_subunit → 598 H+ + 598 phosphate + 30 L-glutamate + 11 L-methionine + 29 L-alanine + 14 L-glutamine + 598 ADP + 21 L-aspartate + 38 L-glycine + 15 L-arginine + 19 L-asparagine + 33 L-serine + 11 L-cysteine + 15 L-histidine + 30 L-isoleucine + 29 L-proline + 33 L-threonine + 6 L-tryptophan + 10 L-tyrosine + 41 L-leucine + 23 L-lysine + 16 L-phenylalanine + 37 L-valine in the cytoplasm. r_YIR027C_subunit_degradation, no gene assigned.
- YIR028W_peptide → YIR028W_translocate_1 in the cytoplasm. YIR028W_Post_translation_PSTA_sec_RAC_complex, no gene assigned.
- H2O + ATP + YIR028W_translocate_1 → H+ + phosphate + ADP + YIR028W_translocate_2 in the cytoplasm. YIR028W_Post_translation_PSTA_sec_Ssa1_Ydj1_Snl1_complex, no gene assigned.
- YIR028W_translocate_2 → YIR028W_translocate_3 in the cytoplasm. YIR028W_Post_translation_PSTA_sec_SEC61SEC63C_complex, no gene assigned.
- YIR029W_peptide → YIR029W_folding in the cytoplasm. YIR029W folding into c, no gene assigned.
- YIR029W_folding → YIR029W_misfolding in the cytoplasm. YIR029W Misfolding, no gene assigned.
- YIR029W_misfolding → YIR029W_subunit in the cytoplasm. YIR029W Misfolding, no gene assigned.
- 445 H2O + 445 ATP + YIR029W_subunit → 445 H+ + 445 phosphate + 29 L-glutamate + 6 L-methionine + 19 L-alanine + 7 L-glutamine + 445 ADP + 21 L-aspartate + 33 L-glycine + 20 L-arginine + 11 L-asparagine + 23 L-serine + 3 L-cysteine + 13 L-histidine + 28 L-isoleucine + 13 L-proline + 15 L-threonine + 9 L-tryptophan + 9 L-tyrosine + 18 L-leucine + 22 L-lysine + 18 L-phenylalanine + 27 L-valine in the cytoplasm. r_YIR029W_subunit_degradation, no gene assigned.
- YIR031C_peptide → YIR031C_folding in the cytoplasm. YIR031C folding into c, no gene assigned.
- YIR031C_folding → YIR031C_misfolding in the cytoplasm. YIR031C Misfolding, no gene assigned.
- YIR031C_misfolding → YIR031C_subunit in the cytoplasm. YIR031C Misfolding, no gene assigned.
- 720 H2O + 720 ATP + YIR031C_subunit → 720 H+ + 720 phosphate + 33 L-glutamate + 19 L-methionine + 40 L-alanine + 17 L-glutamine + 720 ADP + 36 L-aspartate + 27 L-glycine + 27 L-arginine + 30 L-asparagine + 30 L-serine + 6 L-cysteine + 15 L-histidine + 40 L-isoleucine + 31 L-proline + 37 L-threonine + 8 L-tryptophan + 19 L-tyrosine + 52 L-leucine + 34 L-lysine + 22 L-phenylalanine + 32 L-valine in the cytoplasm. r_YIR031C_subunit_degradation, no gene assigned.
- YIR032C_peptide → YIR032C_folding in the cytoplasm. YIR032C folding into c, no gene assigned.
- YIR032C_folding → YIR032C_misfolding in the cytoplasm. YIR032C Misfolding, no gene assigned.
- YIR032C_misfolding → YIR032C_subunit in the cytoplasm. YIR032C Misfolding, no gene assigned.
- 253 H2O + 253 ATP + YIR032C_subunit → 253 H+ + 253 phosphate + 17 L-glutamate + 5 L-methionine + 10 L-alanine + 9 L-glutamine + 253 ADP + 8 L-aspartate + 11 L-glycine + 6 L-arginine + 9 L-asparagine + 15 L-serine + 5 L-cysteine + 6 L-histidine + 12 L-isoleucine + 10 L-proline + 14 L-threonine + 2 L-tryptophan + 5 L-tyrosine + 16 L-leucine + 11 L-lysine + 7 L-phenylalanine + 18 L-valine in the cytoplasm. r_YIR032C_subunit_degradation, no gene assigned.
- YIR034C_peptide → YIR034C_folding in the cytoplasm. YIR034C folding into c, no gene assigned.
- YIR034C_folding → YIR034C_misfolding in the cytoplasm. YIR034C Misfolding, no gene assigned.
- YIR034C_misfolding → YIR034C_subunit in the cytoplasm. YIR034C Misfolding, no gene assigned.
- 484 H2O + 484 ATP + YIR034C_subunit → 484 H+ + 484 phosphate + 18 L-glutamate + 5 L-methionine + 37 L-alanine + 9 L-glutamine + 484 ADP + 22 L-aspartate + 21 L-glycine + 22 L-arginine + 14 L-asparagine + 17 L-serine + 4 L-cysteine + 11 L-histidine + 25 L-isoleucine + 28 L-proline + 25 L-threonine + 5 L-tryptophan + 9 L-tyrosine + 35 L-leucine + 26 L-lysine + 17 L-phenylalanine + 24 L-valine in the cytoplasm. r_YIR034C_subunit_degradation, no gene assigned.
- YIR036C_peptide → YIR036C_folding in the cytoplasm. YIR036C folding into c, no gene assigned.
- YIR036C_folding → YIR036C_misfolding in the cytoplasm. YIR036C Misfolding, no gene assigned.
- YIR036C_misfolding → YIR036C_subunit in the cytoplasm. YIR036C Misfolding, no gene assigned.
- 341 H2O + 341 ATP + YIR036C_subunit → 341 H+ + 341 phosphate + 16 L-glutamate + 7 L-methionine + 20 L-alanine + 13 L-glutamine + 341 ADP + 15 L-aspartate + 21 L-glycine + 13 L-arginine + 8 L-asparagine + 21 L-serine + 4 L-cysteine + 3 L-histidine + 16 L-isoleucine + 12 L-proline + 9 L-threonine + 2 L-tryptophan + 8 L-tyrosine + 27 L-leucine + 16 L-lysine + 8 L-phenylalanine + 25 L-valine in the cytoplasm. r_YIR036C_subunit_degradation, no gene assigned.
- YIR037W_peptide → YIR037W_translocate_1 in the cytoplasm. YIR037W_Post_translation_PSTA_sec_RAC_complex, no gene assigned.
- H2O + ATP + YIR037W_translocate_1 → H+ + phosphate + ADP + YIR037W_translocate_2 in the cytoplasm. YIR037W_Post_translation_PSTA_sec_Ssa1_Ydj1_Snl1_complex, no gene assigned.
- YIR037W_translocate_2 → YIR037W_translocate_3 in the cytoplasm. YIR037W_Post_translation_PSTA_sec_SEC61SEC63C_complex, no gene assigned.
- YIR038C_peptide → YIR038C_translocate_1 in the cytoplasm. YIR038C_Post_translation_PSTA_sec_RAC_complex, no gene assigned.
- H2O + ATP + YIR038C_translocate_1 → H+ + phosphate + ADP + YIR038C_translocate_2 in the cytoplasm. YIR038C_Post_translation_PSTA_sec_Ssa1_Ydj1_Snl1_complex, no gene assigned.
- YIR038C_translocate_2 → YIR038C_translocate_3 in the cytoplasm. YIR038C_Post_translation_PSTA_sec_SEC61SEC63C_complex, no gene assigned.
- YJL005W_peptide → YJL005W_folding in the cytoplasm. YJL005W folding into c, no gene assigned.
- YJL005W_folding → YJL005W_misfolding in the cytoplasm. YJL005W Misfolding, no gene assigned.
- YJL005W_misfolding → YJL005W_subunit in the cytoplasm. YJL005W Misfolding, no gene assigned.
- 2633 H2O + 2633 ATP + YJL005W_subunit → 2633 H+ + 2633 phosphate + 118 L-glutamate + 52 L-methionine + 94 L-alanine + 63 L-glutamine + 2633 ADP + 125 L-aspartate + 82 L-glycine + 102 L-arginine + 155 L-asparagine + 241 L-serine + 20 L-cysteine + 55 L-histidine + 112 L-isoleucine + 87 L-proline + 133 L-threonine + 12 L-tryptophan + 55 L-tyrosine + 211 L-leucine + 135 L-lysine + 74 L-phenylalanine + 101 L-valine in the cytoplasm. r_YJL005W_subunit_degradation, no gene assigned.
- YJL052W_peptide → YJL052W_folding in the cytoplasm. YJL052W folding into c, no gene assigned.
- YJL052W_folding → YJL052W_misfolding in the cytoplasm. YJL052W Misfolding, no gene assigned.
- YJL052W_misfolding → YJL052W_subunit in the cytoplasm. YJL052W Misfolding, no gene assigned.
- 431 H2O + 431 ATP + YJL052W_subunit → 431 H+ + 431 phosphate + 12 L-glutamate + 8 L-methionine + 35 L-alanine + 7 L-glutamine + 431 ADP + 25 L-aspartate + 26 L-glycine + 11 L-arginine + 10 L-asparagine + 23 L-serine + 2 L-cysteine + 8 L-histidine + 23 L-isoleucine + 13 L-proline + 23 L-threonine + 3 L-tryptophan + 12 L-tyrosine + 20 L-leucine + 28 L-lysine + 9 L-phenylalanine + 35 L-valine in the cytoplasm. r_YJL052W_subunit_degradation, no gene assigned.
- YJL060W_peptide → YJL060W_folding in the cytoplasm. YJL060W folding into c, no gene assigned.
- YJL060W_folding → YJL060W_misfolding in the cytoplasm. YJL060W Misfolding, no gene assigned.
- YJL060W_misfolding → YJL060W_subunit in the cytoplasm. YJL060W Misfolding, no gene assigned.
- 577 H2O + 577 ATP + YJL060W_subunit → 577 H+ + 577 phosphate + 35 L-glutamate + 6 L-methionine + 34 L-alanine + 13 L-glutamine + 577 ADP + 16 L-aspartate + 23 L-glycine + 16 L-arginine + 29 L-asparagine + 26 L-serine + 6 L-cysteine + 6 L-histidine + 35 L-isoleucine + 24 L-proline + 29 L-threonine + 5 L-tryptophan + 19 L-tyrosine + 40 L-leucine + 32 L-lysine + 25 L-phenylalanine + 26 L-valine in the cytoplasm. r_YJL060W_subunit_degradation, no gene assigned.
- YJL062W_peptide → YJL062W_translocate_1 in the cytoplasm. YJL062W signal peptide recognition, no gene assigned.
- YJL062W_translocate_1 → YJL062W_translocate_2 in the cytoplasm. YJL062W signal peptide recognition, no gene assigned.
- 2 H2O + 2 GTP + YJL062W_translocate_2 → H+ + 2 phosphate + 2 GDP + YJL062W_translocate_3 in the cytoplasm. Biding of YJL062W-SRPC-SRC to the translocator SEC61C SRCPC and SRC dissociation, no gene assigned.
- 2 H2O + 2 GTP + YJL062W_translocate_2 → H+ + 2 phosphate + 2 GDP + YJL062W_translocate_3 in the cytoplasm. Biding of YJL062W-SRPC-SRC to the translocator SEC61C alternative SRCPC and SRC dissociation, no gene assigned.
- YJL068C_peptide → YJL068C_folding in the cytoplasm. YJL068C folding into c, no gene assigned.
- YJL068C_folding → YJL068C_misfolding in the cytoplasm. YJL068C Misfolding, no gene assigned.
- YJL068C_misfolding → YJL068C_subunit in the cytoplasm. YJL068C Misfolding, no gene assigned.
- 388 H2O + 388 ATP + YJL068C_subunit → 388 H+ + 388 phosphate + 16 L-glutamate + 5 L-methionine + 20 L-alanine + 11 L-glutamine + 388 ADP + 19 L-aspartate + 24 L-glycine + 8 L-arginine + 15 L-asparagine + 19 L-serine + 5 L-cysteine + 13 L-histidine + 14 L-isoleucine + 16 L-proline + 11 L-threonine + 5 L-tryptophan + 19 L-tyrosine + 22 L-leucine + 22 L-lysine + 18 L-phenylalanine + 18 L-valine in the cytoplasm. r_YJL068C_subunit_degradation, no gene assigned.
- YJL088W_peptide → YJL088W_folding in the cytoplasm. YJL088W folding into c, no gene assigned.
- YJL088W_folding → YJL088W_misfolding in the cytoplasm. YJL088W Misfolding, no gene assigned.
- YJL088W_misfolding → YJL088W_subunit in the cytoplasm. YJL088W Misfolding, no gene assigned.
- 439 H2O + 439 ATP + YJL088W_subunit → 439 H+ + 439 phosphate + 21 L-glutamate + 10 L-methionine + 25 L-alanine + 11 L-glutamine + 439 ADP + 22 L-aspartate + 14 L-glycine + 11 L-arginine + 23 L-asparagine + 29 L-serine + 7 L-cysteine + 9 L-histidine + 28 L-isoleucine + 8 L-proline + 19 L-threonine + L-tryptophan + 4 L-tyrosine + 26 L-leucine + 26 L-lysine + 24 L-phenylalanine + 21 L-valine in the cytoplasm. r_YJL088W_subunit_degradation, no gene assigned.
- YJL091C_peptide → YJL091C_translocate_1 in the cytoplasm. YJL091C_Post_translation_PSTB_sec_Sgt2_Get4_Get5_complex, no gene assigned.
- H2O + ATP + YJL091C_translocate_1 → H+ + phosphate + ADP + YJL091C_translocate_2 in the cytoplasm. YJL091C_Post_translation_PSTB_sec_Get3_complex, no gene assigned.
- YJL097W_peptide → YJL097W_translocate_1 in the cytoplasm. YJL097W signal peptide recognition, no gene assigned.
- YJL097W_translocate_1 → YJL097W_translocate_2 in the cytoplasm. YJL097W signal peptide recognition, no gene assigned.
- 2 H2O + 2 GTP + YJL097W_translocate_2 → H+ + 2 phosphate + 2 GDP + YJL097W_translocate_3 in the cytoplasm. Biding of YJL097W-SRPC-SRC to the translocator SEC61C SRCPC and SRC dissociation, no gene assigned.
- 2 H2O + 2 GTP + YJL097W_translocate_2 → H+ + 2 phosphate + 2 GDP + YJL097W_translocate_3 in the cytoplasm. Biding of YJL097W-SRPC-SRC to the translocator SEC61C alternative SRCPC and SRC dissociation, no gene assigned.
- YJL100W_peptide → YJL100W_translocate_1 in the cytoplasm. YJL100W_Post_translation_PSTA_sec_RAC_complex, no gene assigned.
- H2O + ATP + YJL100W_translocate_1 → H+ + phosphate + ADP + YJL100W_translocate_2 in the cytoplasm. YJL100W_Post_translation_PSTA_sec_Ssa1_Ydj1_Snl1_complex, no gene assigned.
- YJL100W_translocate_2 → YJL100W_translocate_3 in the cytoplasm. YJL100W_Post_translation_PSTA_sec_SEC61SEC63C_complex, no gene assigned.
- YJL101C_peptide → YJL101C_folding in the cytoplasm. YJL101C folding into c, no gene assigned.
- YJL101C_folding → YJL101C_misfolding in the cytoplasm. YJL101C Misfolding, no gene assigned.
- YJL101C_misfolding → YJL101C_subunit in the cytoplasm. YJL101C Misfolding, no gene assigned.
- 881 H2O + 881 ATP + YJL101C_subunit → 881 H+ + 881 phosphate + 43 L-glutamate + 16 L-methionine + 41 L-alanine + 18 L-glutamine + 881 ADP + 53 L-aspartate + 29 L-glycine + 34 L-arginine + 41 L-asparagine + 48 L-serine + 9 L-cysteine + 19 L-histidine + 36 L-isoleucine + 36 L-proline + 30 L-threonine + 11 L-tryptophan + 30 L-tyrosine + 61 L-leucine + 49 L-lysine + 39 L-phenylalanine + 36 L-valine in the cytoplasm. r_YJL101C_subunit_degradation, no gene assigned.
- YJL121C_peptide → YJL121C_folding in the cytoplasm. YJL121C folding into c, no gene assigned.
- YJL121C_folding → YJL121C_misfolding in the cytoplasm. YJL121C Misfolding, no gene assigned.
- YJL121C_misfolding → YJL121C_subunit in the cytoplasm. YJL121C Misfolding, no gene assigned.
- 309 H2O + 309 ATP + YJL121C_subunit → 309 H+ + 309 phosphate + 13 L-glutamate + 11 L-methionine + 23 L-alanine + 5 L-glutamine + 309 ADP + 18 L-aspartate + 16 L-glycine + 6 L-arginine + 7 L-asparagine + 11 L-serine + 5 L-cysteine + 9 L-histidine + 14 L-isoleucine + 16 L-proline + 12 L-threonine + 2 L-tryptophan + L-tyrosine + 18 L-leucine + 19 L-lysine + 13 L-phenylalanine + 20 L-valine in the cytoplasm. r_YJL121C_subunit_degradation, no gene assigned.
- YJL126W_peptide → YJL126W_folding in the cytoplasm. YJL126W folding into c, no gene assigned.
- YJL126W_folding → YJL126W_misfolding in the cytoplasm. YJL126W Misfolding, no gene assigned.
- YJL126W_misfolding → YJL126W_subunit in the cytoplasm. YJL126W Misfolding, no gene assigned.
- 399 H2O + 399 ATP + YJL126W_subunit → 399 H+ + 399 phosphate + 19 L-glutamate + 8 L-methionine + 18 L-alanine + 16 L-glutamine + 399 ADP + 22 L-aspartate + 15 L-glycine + 17 L-arginine + 9 L-asparagine + 28 L-serine + 4 L-cysteine + 10 L-histidine + 21 L-isoleucine + 18 L-proline + 7 L-threonine + 5 L-tryptophan + 6 L-tyrosine + 37 L-leucine + 21 L-lysine + 8 L-phenylalanine + 19 L-valine in the cytoplasm. r_YJL126W_subunit_degradation, no gene assigned.
- YJL129C_peptide → YJL129C_translocate_1 in the cytoplasm. YJL129C signal peptide recognition, no gene assigned.
- YJL129C_translocate_1 → YJL129C_translocate_2 in the cytoplasm. YJL129C signal peptide recognition, no gene assigned.
- 2 H2O + 2 GTP + YJL129C_translocate_2 → H+ + 2 phosphate + 2 GDP + YJL129C_translocate_3 in the cytoplasm. Biding of YJL129C-SRPC-SRC to the translocator SEC61C SRCPC and SRC dissociation, no gene assigned.
- 2 H2O + 2 GTP + YJL129C_translocate_2 → H+ + 2 phosphate + 2 GDP + YJL129C_translocate_3 in the cytoplasm. Biding of YJL129C-SRPC-SRC to the translocator SEC61C alternative SRCPC and SRC dissociation, no gene assigned.
- 15 Glucose(3)Mannose(9)GlucoseNAc(2)-PP-dolichol + YJL129C → 15 dolichyl phosphate + YJL129C_G3M9 in the endoplasmic reticulum. YJL129C_ERNG_NG_OSTC_complex ER N-glycosylation, no gene assigned.
- 15 H2O + YJL129C_G3M9 → 15 D-glucose + YJL129C_G2M9 in the endoplasmic reticulum. YJL129C_ERNG_FLI_NG_Cwh41p_complex ER Glycan trimming I, no gene assigned.
- 15 H2O + YJL129C_G2M9 → 15 D-glucose + YJL129C_G1M9 in the endoplasmic reticulum. YJL129C_ERNG_FLII_NG_Rot2p_complex ER Glycan trimming II, no gene assigned.
- 15 H2O + YJL129C_G1M9 → 15 D-glucose + YJL129C_M9 in the endoplasmic reticulum. YJL129C_ERNG_FLIII_NG_Rot2p_complex ER Glycan trimming III, no gene assigned.
- 15 H2O + YJL129C_M9 → 15 D-mannose + YJL129C_M8 in the endoplasmic reticulum. YJL129C_ERNG_FLIV_NG_Mns1p_complex ER demanosylation I, no gene assigned.
- H2O + GTP + YJL129C_M8 → H+ + phosphate + GDP + YJL129C_M8_COP_coated in the endoplasmic reticulum. YJL129C_M8_COPII_TransM_ERGL1B_sec_Sec12p_Sar1p_Sec23p_Sec24p_Bet1p_Bos1p_complex Pre budding complex forming for soluble proteins, no gene assigned.
- 31 H2O + 31 ATP + YJL129C_M9 → 31 H+ + 31 phosphate + 31 ADP + YJL129C_M9_misf in the endoplasmic reticulum. YJL129C M9 ERAD misfold sec Kar2p complex, no gene assigned.
- YJL129C_M9_misf → YJL129C_M9_misf_G1 in the endoplasmic reticulum. YJL129C M9 ERAD2B, no gene assigned.
- 15 H2O + YJL129C_M9_misf_G1 → 15 D-mannose + YJL129C_M9_misf_G2 in the endoplasmic reticulum. YJL129C_M9_ER demanosylation_s_ERAD3A_sec_Mns1p_complex, no gene assigned.
- 15 H2O + YJL129C_M9_misf_G2 → 15 D-mannose + YJL129C_M9_misf_G3 in the endoplasmic reticulum. YJL129C_M9_ERNG_FL_NG_Htm1p_Pdi1P complex ER demanosylation, no gene assigned.
- YJL129C_M9_misf_G3 → YJL129C_M9_misf_G4 in the endoplasmic reticulum. YJL129C M9 GPImisfoldII, no gene assigned.
- YJL129C_M9_misf_G4 → YJL129C_M9_misf_G5 in the endoplasmic reticulum. YJL129C_M9_Survaliancecplx formation of misfoled protein_Yos9p_Hrd3p_Hrd1p_Usa1p_Der1p, no gene assigned.
- YJL129C_M9_misf → YJL129C_M9_misf2 in the endoplasmic reticulum. YJL129C M9 cycle accumulation, no gene assigned.
- 310 H2O + 310 ATP + YJL129C_M9_misf2 → 310 H+ + 310 phosphate + 310 ADP + YJL129C_M9_misfolding_acc in the endoplasmic reticulum. YJL129C M9 cycle accumulation sec acc kar2p complex, no gene assigned.
- YJL130C_peptide → YJL130C_folding in the cytoplasm. YJL130C folding into c, no gene assigned.
- YJL130C_folding → YJL130C_misfolding in the cytoplasm. YJL130C Misfolding, no gene assigned.
- YJL130C_misfolding → YJL130C_subunit in the cytoplasm. YJL130C Misfolding, no gene assigned.
- 2878 H2O + 2878 ATP + YJL130C_subunit → 2878 H+ + 2878 phosphate + 150 L-glutamate + 48 L-methionine + 175 L-alanine + 60 L-glutamine + 2878 ADP + 126 L-aspartate + 132 L-glycine + 103 L-arginine + 109 L-asparagine + 168 L-serine + 23 L-cysteine + 44 L-histidine + 145 L-isoleucine + 104 L-proline + 128 L-threonine + 14 L-tryptophan + 80 L-tyrosine + 204 L-leucine + 127 L-lysine + 84 L-phenylalanine + 191 L-valine in the cytoplasm. r_YJL130C_subunit_degradation, no gene assigned.
- YJL134W_peptide → YJL134W_translocate_1 in the cytoplasm. YJL134W_Post_translation_PSTA_sec_RAC_complex, no gene assigned.
- H2O + ATP + YJL134W_translocate_1 → H+ + phosphate + ADP + YJL134W_translocate_2 in the cytoplasm. YJL134W_Post_translation_PSTA_sec_Ssa1_Ydj1_Snl1_complex, no gene assigned.
- YJL134W_translocate_2 → YJL134W_translocate_3 in the cytoplasm. YJL134W_Post_translation_PSTA_sec_SEC61SEC63C_complex, no gene assigned.
- YJL137C_peptide → YJL137C_translocate_1 in the cytoplasm. YJL137C_Post_translation_PSTA_sec_RAC_complex, no gene assigned.
- H2O + ATP + YJL137C_translocate_1 → H+ + phosphate + ADP + YJL137C_translocate_2 in the cytoplasm. YJL137C_Post_translation_PSTA_sec_Ssa1_Ydj1_Snl1_complex, no gene assigned.
- YJL137C_translocate_2 → YJL137C_translocate_3 in the cytoplasm. YJL137C_Post_translation_PSTA_sec_SEC61SEC63C_complex, no gene assigned.
- YJL139C_peptide → YJL139C_translocate_1 in the cytoplasm. YJL139C signal peptide recognition, no gene assigned.
- YJL139C_translocate_1 → YJL139C_translocate_2 in the cytoplasm. YJL139C signal peptide recognition, no gene assigned.
- 2 H2O + 2 GTP + YJL139C_translocate_2 → H+ + 2 phosphate + 2 GDP + YJL139C_translocate_3 in the cytoplasm. Biding of YJL139C-SRPC-SRC to the translocator SEC61C SRCPC and SRC dissociation, no gene assigned.
- 2 H2O + 2 GTP + YJL139C_translocate_2 → H+ + 2 phosphate + 2 GDP + YJL139C_translocate_3 in the cytoplasm. Biding of YJL139C-SRPC-SRC to the translocator SEC61C alternative SRCPC and SRC dissociation, no gene assigned.
- 5 Glucose(3)Mannose(9)GlucoseNAc(2)-PP-dolichol + YJL139C → 5 dolichyl phosphate + YJL139C_G3M9 in the endoplasmic reticulum. YJL139C_ERNG_NG_OSTC_complex ER N-glycosylation, no gene assigned.
- 5 H2O + YJL139C_G3M9 → 5 D-glucose + YJL139C_G2M9 in the endoplasmic reticulum. YJL139C_ERNG_FLI_NG_Cwh41p_complex ER Glycan trimming I, no gene assigned.
- 5 H2O + YJL139C_G2M9 → 5 D-glucose + YJL139C_G1M9 in the endoplasmic reticulum. YJL139C_ERNG_FLII_NG_Rot2p_complex ER Glycan trimming II, no gene assigned.
- 5 H2O + YJL139C_G1M9 → 5 D-glucose + YJL139C_M9 in the endoplasmic reticulum. YJL139C_ERNG_FLIII_NG_Rot2p_complex ER Glycan trimming III, no gene assigned.
- 5 H2O + YJL139C_M9 → 5 D-mannose + YJL139C_M8 in the endoplasmic reticulum. YJL139C_ERNG_FLIV_NG_Mns1p_complex ER demanosylation I, no gene assigned.
- H2O + GTP + YJL139C_M8 → H+ + phosphate + GDP + YJL139C_M8_COP_coated in the endoplasmic reticulum. YJL139C_M8_COPII_TransM_ERGL1B_sec_Sec12p_Sar1p_Sec23p_Sec24p_Bet1p_Bos1p_complex Pre budding complex forming for soluble proteins, no gene assigned.
- 11 H2O + 11 ATP + YJL139C_M9 → 11 H+ + 11 phosphate + 11 ADP + YJL139C_M9_misf in the endoplasmic reticulum. YJL139C M9 ERAD misfold sec Kar2p complex, no gene assigned.
- YJL139C_M9_misf → YJL139C_M9_misf_G1 in the endoplasmic reticulum. YJL139C M9 ERAD2B, no gene assigned.
- 5 H2O + YJL139C_M9_misf_G1 → 5 D-mannose + YJL139C_M9_misf_G2 in the endoplasmic reticulum. YJL139C_M9_ER demanosylation_s_ERAD3A_sec_Mns1p_complex, no gene assigned.
- 5 H2O + YJL139C_M9_misf_G2 → 5 D-mannose + YJL139C_M9_misf_G3 in the endoplasmic reticulum. YJL139C_M9_ERNG_FL_NG_Htm1p_Pdi1P complex ER demanosylation, no gene assigned.
- YJL139C_M9_misf_G3 → YJL139C_M9_misf_G4 in the endoplasmic reticulum. YJL139C M9 GPImisfoldII, no gene assigned.
- YJL139C_M9_misf_G4 → YJL139C_M9_misf_G5 in the endoplasmic reticulum. YJL139C_M9_Survaliancecplx formation of misfoled protein_Yos9p_Hrd3p_Hrd1p_Usa1p_Der1p, no gene assigned.
- YJL139C_M9_misf → YJL139C_M9_misf2 in the endoplasmic reticulum. YJL139C M9 cycle accumulation, no gene assigned.
- 110 H2O + 110 ATP + YJL139C_M9_misf2 → 110 H+ + 110 phosphate + 110 ADP + YJL139C_M9_misfolding_acc in the endoplasmic reticulum. YJL139C M9 cycle accumulation sec acc kar2p complex, no gene assigned.
- YJL153C_peptide → YJL153C_folding in the cytoplasm. YJL153C folding into c, no gene assigned.
- YJL153C_folding → YJL153C_misfolding in the cytoplasm. YJL153C Misfolding, no gene assigned.
- YJL153C_misfolding → YJL153C_subunit in the cytoplasm. YJL153C Misfolding, no gene assigned.
- 692 H2O + 692 ATP + YJL153C_subunit → 692 H+ + 692 phosphate + 32 L-glutamate + 12 L-methionine + 31 L-alanine + 19 L-glutamine + 692 ADP + 34 L-aspartate + 31 L-glycine + 17 L-arginine + 39 L-asparagine + 35 L-serine + 6 L-cysteine + 9 L-histidine + 32 L-isoleucine + 25 L-proline + 29 L-threonine + 4 L-tryptophan + 21 L-tyrosine + 56 L-leucine + 40 L-lysine + 20 L-phenylalanine + 42 L-valine in the cytoplasm. r_YJL153C_subunit_degradation, no gene assigned.
- YJL155C_peptide → YJL155C_folding in the cytoplasm. YJL155C folding into c, no gene assigned.
- YJL155C_folding → YJL155C_misfolding in the cytoplasm. YJL155C Misfolding, no gene assigned.
- YJL155C_misfolding → YJL155C_subunit in the cytoplasm. YJL155C Misfolding, no gene assigned.
- 587 H2O + 587 ATP + YJL155C_subunit → 587 H+ + 587 phosphate + 40 L-glutamate + 11 L-methionine + 22 L-alanine + 16 L-glutamine + 587 ADP + 26 L-aspartate + 19 L-glycine + 25 L-arginine + 28 L-asparagine + 31 L-serine + 5 L-cysteine + 6 L-histidine + 36 L-isoleucine + 18 L-proline + 21 L-threonine + 7 L-tryptophan + 23 L-tyrosine + 34 L-leucine + 39 L-lysine + 18 L-phenylalanine + 28 L-valine in the cytoplasm. r_YJL155C_subunit_degradation, no gene assigned.
- YJL167W_peptide → YJL167W_folding in the cytoplasm. YJL167W folding into c, no gene assigned.
- YJL167W_folding → YJL167W_misfolding in the cytoplasm. YJL167W Misfolding, no gene assigned.
- YJL167W_misfolding → YJL167W_subunit in the cytoplasm. YJL167W Misfolding, no gene assigned.
- 457 H2O + 457 ATP + YJL167W_subunit → 457 H+ + 457 phosphate + 31 L-glutamate + 8 L-methionine + 28 L-alanine + 14 L-glutamine + 457 ADP + 24 L-aspartate + 16 L-glycine + 11 L-arginine + 13 L-asparagine + 18 L-serine + 6 L-cysteine + 5 L-histidine + 23 L-isoleucine + 9 L-proline + 15 L-threonine + 4 L-tryptophan + 20 L-tyrosine + 37 L-leucine + 35 L-lysine + 16 L-phenylalanine + 20 L-valine in the cytoplasm. r_YJL167W_subunit_degradation, no gene assigned.
- YJL196C_peptide → YJL196C_translocate_1 in the cytoplasm. YJL196C_Post_translation_PSTA_sec_RAC_complex, no gene assigned.
- H2O + ATP + YJL196C_translocate_1 → H+ + phosphate + ADP + YJL196C_translocate_2 in the cytoplasm. YJL196C_Post_translation_PSTA_sec_Ssa1_Ydj1_Snl1_complex, no gene assigned.
- YJL196C_translocate_2 → YJL196C_translocate_3 in the cytoplasm. YJL196C_Post_translation_PSTA_sec_SEC61SEC63C_complex, no gene assigned.
- YJL198W_peptide → YJL198W_translocate_1 in the cytoplasm. YJL198W_Post_translation_PSTA_sec_RAC_complex, no gene assigned.
- H2O + ATP + YJL198W_translocate_1 → H+ + phosphate + ADP + YJL198W_translocate_2 in the cytoplasm. YJL198W_Post_translation_PSTA_sec_Ssa1_Ydj1_Snl1_complex, no gene assigned.
- YJL198W_translocate_2 → YJL198W_translocate_3 in the cytoplasm. YJL198W_Post_translation_PSTA_sec_SEC61SEC63C_complex, no gene assigned.
- YJL212C_peptide → YJL212C_translocate_1 in the cytoplasm. YJL212C_Post_translation_PSTA_sec_RAC_complex, no gene assigned.
- H2O + ATP + YJL212C_translocate_1 → H+ + phosphate + ADP + YJL212C_translocate_2 in the cytoplasm. YJL212C_Post_translation_PSTA_sec_Ssa1_Ydj1_Snl1_complex, no gene assigned.
- YJL212C_translocate_2 → YJL212C_translocate_3 in the cytoplasm. YJL212C_Post_translation_PSTA_sec_SEC61SEC63C_complex, no gene assigned.
- 2 Glucose(3)Mannose(9)GlucoseNAc(2)-PP-dolichol + YJL212C → 2 dolichyl phosphate + YJL212C_G3M9 in the endoplasmic reticulum. YJL212C_ERNG_NG_OSTC_complex ER N-glycosylation, no gene assigned.
- 2 H2O + YJL212C_G3M9 → 2 D-glucose + YJL212C_G2M9 in the endoplasmic reticulum. YJL212C_ERNG_FLI_NG_Cwh41p_complex ER Glycan trimming I, no gene assigned.
- 2 H2O + YJL212C_G2M9 → 2 D-glucose + YJL212C_G1M9 in the endoplasmic reticulum. YJL212C_ERNG_FLII_NG_Rot2p_complex ER Glycan trimming II, no gene assigned.
- 2 H2O + YJL212C_G1M9 → 2 D-glucose + YJL212C_M9 in the endoplasmic reticulum. YJL212C_ERNG_FLIII_NG_Rot2p_complex ER Glycan trimming III, no gene assigned.
- 2 H2O + YJL212C_M9 → 2 D-mannose + YJL212C_M8 in the endoplasmic reticulum. YJL212C_ERNG_FLIV_NG_Mns1p_complex ER demanosylation I, no gene assigned.
- H2O + GTP + YJL212C_M8 → H+ + phosphate + GDP + YJL212C_M8_COP_coated in the endoplasmic reticulum. YJL212C_M8_COPII_TransM_ERGL1B_sec_Sec12p_Sar1p_Sec23p_Sec24p_Bet1p_Bos1p_complex Pre budding complex forming for soluble proteins, no gene assigned.
- 20 H2O + 20 ATP + YJL212C_M9 → 20 H+ + 20 phosphate + 20 ADP + YJL212C_M9_misf in the endoplasmic reticulum. YJL212C M9 ERAD misfold sec Kar2p complex, no gene assigned.
- YJL212C_M9_misf → YJL212C_M9_misf_G1 in the endoplasmic reticulum. YJL212C M9 ERAD2B, no gene assigned.
- 2 H2O + YJL212C_M9_misf_G1 → 2 D-mannose + YJL212C_M9_misf_G2 in the endoplasmic reticulum. YJL212C_M9_ER demanosylation_s_ERAD3A_sec_Mns1p_complex, no gene assigned.
- 2 H2O + YJL212C_M9_misf_G2 → 2 D-mannose + YJL212C_M9_misf_G3 in the endoplasmic reticulum. YJL212C_M9_ERNG_FL_NG_Htm1p_Pdi1P complex ER demanosylation, no gene assigned.
- YJL212C_M9_misf_G3 → YJL212C_M9_misf_G4 in the endoplasmic reticulum. YJL212C M9 GPImisfoldII, no gene assigned.
- YJL212C_M9_misf_G4 → YJL212C_M9_misf_G5 in the endoplasmic reticulum. YJL212C_M9_Survaliancecplx formation of misfoled protein_Yos9p_Hrd3p_Hrd1p_Usa1p_Der1p, no gene assigned.
- YJL212C_M9_misf → YJL212C_M9_misf2 in the endoplasmic reticulum. YJL212C M9 cycle accumulation, no gene assigned.
- 200 H2O + 200 ATP + YJL212C_M9_misf2 → 200 H+ + 200 phosphate + 200 ADP + YJL212C_M9_misfolding_acc in the endoplasmic reticulum. YJL212C M9 cycle accumulation sec acc kar2p complex, no gene assigned.
- YJL214W_peptide → YJL214W_translocate_1 in the cytoplasm. YJL214W_Post_translation_PSTA_sec_RAC_complex, no gene assigned.
- H2O + ATP + YJL214W_translocate_1 → H+ + phosphate + ADP + YJL214W_translocate_2 in the cytoplasm. YJL214W_Post_translation_PSTA_sec_Ssa1_Ydj1_Snl1_complex, no gene assigned.
- YJL214W_translocate_2 → YJL214W_translocate_3 in the cytoplasm. YJL214W_Post_translation_PSTA_sec_SEC61SEC63C_complex, no gene assigned.
- 3 Glucose(3)Mannose(9)GlucoseNAc(2)-PP-dolichol + YJL214W → 3 dolichyl phosphate + YJL214W_G3M9 in the endoplasmic reticulum. YJL214W_ERNG_NG_OSTC_complex ER N-glycosylation, no gene assigned.
- 3 H2O + YJL214W_G3M9 → 3 D-glucose + YJL214W_G2M9 in the endoplasmic reticulum. YJL214W_ERNG_FLI_NG_Cwh41p_complex ER Glycan trimming I, no gene assigned.
- 3 H2O + YJL214W_G2M9 → 3 D-glucose + YJL214W_G1M9 in the endoplasmic reticulum. YJL214W_ERNG_FLII_NG_Rot2p_complex ER Glycan trimming II, no gene assigned.
- 3 H2O + YJL214W_G1M9 → 3 D-glucose + YJL214W_M9 in the endoplasmic reticulum. YJL214W_ERNG_FLIII_NG_Rot2p_complex ER Glycan trimming III, no gene assigned.
- 3 H2O + YJL214W_M9 → 3 D-mannose + YJL214W_M8 in the endoplasmic reticulum. YJL214W_ERNG_FLIV_NG_Mns1p_complex ER demanosylation I, no gene assigned.
- H2O + GTP + YJL214W_M8 → H+ + phosphate + GDP + YJL214W_M8_COP_coated in the endoplasmic reticulum. YJL214W_M8_COPII_TransM_ERGL1B_sec_Sec12p_Sar1p_Sec23p_Sec24p_Bet1p_Bos1p_complex Pre budding complex forming for soluble proteins, no gene assigned.
- 14 H2O + 14 ATP + YJL214W_M9 → 14 H+ + 14 phosphate + 14 ADP + YJL214W_M9_misf in the endoplasmic reticulum. YJL214W M9 ERAD misfold sec Kar2p complex, no gene assigned.
- YJL214W_M9_misf → YJL214W_M9_misf_G1 in the endoplasmic reticulum. YJL214W M9 ERAD2B, no gene assigned.
- 3 H2O + YJL214W_M9_misf_G1 → 3 D-mannose + YJL214W_M9_misf_G2 in the endoplasmic reticulum. YJL214W_M9_ER demanosylation_s_ERAD3A_sec_Mns1p_complex, no gene assigned.
- 3 H2O + YJL214W_M9_misf_G2 → 3 D-mannose + YJL214W_M9_misf_G3 in the endoplasmic reticulum. YJL214W_M9_ERNG_FL_NG_Htm1p_Pdi1P complex ER demanosylation, no gene assigned.
- YJL214W_M9_misf_G3 → YJL214W_M9_misf_G4 in the endoplasmic reticulum. YJL214W M9 GPImisfoldII, no gene assigned.
- YJL214W_M9_misf_G4 → YJL214W_M9_misf_G5 in the endoplasmic reticulum. YJL214W_M9_Survaliancecplx formation of misfoled protein_Yos9p_Hrd3p_Hrd1p_Usa1p_Der1p, no gene assigned.
- YJL214W_M9_misf → YJL214W_M9_misf2 in the endoplasmic reticulum. YJL214W M9 cycle accumulation, no gene assigned.
- 140 H2O + 140 ATP + YJL214W_M9_misf2 → 140 H+ + 140 phosphate + 140 ADP + YJL214W_M9_misfolding_acc in the endoplasmic reticulum. YJL214W M9 cycle accumulation sec acc kar2p complex, no gene assigned.
- YJL216C_peptide → YJL216C_folding in the cytoplasm. YJL216C folding into c, no gene assigned.
- YJL216C_folding → YJL216C_misfolding in the cytoplasm. YJL216C Misfolding, no gene assigned.
- YJL216C_misfolding → YJL216C_subunit in the cytoplasm. YJL216C Misfolding, no gene assigned.
- 755 H2O + 755 ATP + YJL216C_subunit → 755 H+ + 755 phosphate + 46 L-glutamate + 17 L-methionine + 28 L-alanine + 13 L-glutamine + 755 ADP + 43 L-aspartate + 39 L-glycine + 23 L-arginine + 35 L-asparagine + 39 L-serine + 7 L-cysteine + 14 L-histidine + 33 L-isoleucine + 29 L-proline + 25 L-threonine + 18 L-tryptophan + 25 L-tyrosine + 31 L-leucine + 47 L-lysine + 43 L-phenylalanine + 27 L-valine in the cytoplasm. r_YJL216C_subunit_degradation, no gene assigned.
- YJL219W_peptide → YJL219W_translocate_1 in the cytoplasm. YJL219W_Post_translation_PSTA_sec_RAC_complex, no gene assigned.
- H2O + ATP + YJL219W_translocate_1 → H+ + phosphate + ADP + YJL219W_translocate_2 in the cytoplasm. YJL219W_Post_translation_PSTA_sec_Ssa1_Ydj1_Snl1_complex, no gene assigned.
- YJL219W_translocate_2 → YJL219W_translocate_3 in the cytoplasm. YJL219W_Post_translation_PSTA_sec_SEC61SEC63C_complex, no gene assigned.
- 2 Glucose(3)Mannose(9)GlucoseNAc(2)-PP-dolichol + YJL219W → 2 dolichyl phosphate + YJL219W_G3M9 in the endoplasmic reticulum. YJL219W_ERNG_NG_OSTC_complex ER N-glycosylation, no gene assigned.
- 2 H2O + YJL219W_G3M9 → 2 D-glucose + YJL219W_G2M9 in the endoplasmic reticulum. YJL219W_ERNG_FLI_NG_Cwh41p_complex ER Glycan trimming I, no gene assigned.
- 2 H2O + YJL219W_G2M9 → 2 D-glucose + YJL219W_G1M9 in the endoplasmic reticulum. YJL219W_ERNG_FLII_NG_Rot2p_complex ER Glycan trimming II, no gene assigned.
- 2 H2O + YJL219W_G1M9 → 2 D-glucose + YJL219W_M9 in the endoplasmic reticulum. YJL219W_ERNG_FLIII_NG_Rot2p_complex ER Glycan trimming III, no gene assigned.
- 2 H2O + YJL219W_M9 → 2 D-mannose + YJL219W_M8 in the endoplasmic reticulum. YJL219W_ERNG_FLIV_NG_Mns1p_complex ER demanosylation I, no gene assigned.
- H2O + GTP + YJL219W_M8 → H+ + phosphate + GDP + YJL219W_M8_COP_coated in the endoplasmic reticulum. YJL219W_M8_COPII_TransM_ERGL1B_sec_Sec12p_Sar1p_Sec23p_Sec24p_Bet1p_Bos1p_complex Pre budding complex forming for soluble proteins, no gene assigned.
- 14 H2O + 14 ATP + YJL219W_M9 → 14 H+ + 14 phosphate + 14 ADP + YJL219W_M9_misf in the endoplasmic reticulum. YJL219W M9 ERAD misfold sec Kar2p complex, no gene assigned.
- YJL219W_M9_misf → YJL219W_M9_misf_G1 in the endoplasmic reticulum. YJL219W M9 ERAD2B, no gene assigned.
- 2 H2O + YJL219W_M9_misf_G1 → 2 D-mannose + YJL219W_M9_misf_G2 in the endoplasmic reticulum. YJL219W_M9_ER demanosylation_s_ERAD3A_sec_Mns1p_complex, no gene assigned.
- 2 H2O + YJL219W_M9_misf_G2 → 2 D-mannose + YJL219W_M9_misf_G3 in the endoplasmic reticulum. YJL219W_M9_ERNG_FL_NG_Htm1p_Pdi1P complex ER demanosylation, no gene assigned.
- YJL219W_M9_misf_G3 → YJL219W_M9_misf_G4 in the endoplasmic reticulum. YJL219W M9 GPImisfoldII, no gene assigned.
- YJL219W_M9_misf_G4 → YJL219W_M9_misf_G5 in the endoplasmic reticulum. YJL219W_M9_Survaliancecplx formation of misfoled protein_Yos9p_Hrd3p_Hrd1p_Usa1p_Der1p, no gene assigned.
- YJL219W_M9_misf → YJL219W_M9_misf2 in the endoplasmic reticulum. YJL219W M9 cycle accumulation, no gene assigned.
- 140 H2O + 140 ATP + YJL219W_M9_misf2 → 140 H+ + 140 phosphate + 140 ADP + YJL219W_M9_misfolding_acc in the endoplasmic reticulum. YJL219W M9 cycle accumulation sec acc kar2p complex, no gene assigned.
- YJL221C_peptide → YJL221C_folding in the cytoplasm. YJL221C folding into c, no gene assigned.
- YJL221C_folding → YJL221C_misfolding in the cytoplasm. YJL221C Misfolding, no gene assigned.
- YJL221C_misfolding → YJL221C_subunit in the cytoplasm. YJL221C Misfolding, no gene assigned.
- 765 H2O + 765 ATP + YJL221C_subunit → 765 H+ + 765 phosphate + 50 L-glutamate + 11 L-methionine + 29 L-alanine + 11 L-glutamine + 765 ADP + 42 L-aspartate + 33 L-glycine + 30 L-arginine + 36 L-asparagine + 50 L-serine + 5 L-cysteine + 14 L-histidine + 34 L-isoleucine + 30 L-proline + 29 L-threonine + 20 L-tryptophan + 27 L-tyrosine + 38 L-leucine + 44 L-lysine + 36 L-phenylalanine + 21 L-valine in the cytoplasm. r_YJL221C_subunit_degradation, no gene assigned.
- YJR001W_peptide → YJR001W_translocate_1 in the cytoplasm. YJR001W_Post_translation_PSTA_sec_RAC_complex, no gene assigned.
- H2O + ATP + YJR001W_translocate_1 → H+ + phosphate + ADP + YJR001W_translocate_2 in the cytoplasm. YJR001W_Post_translation_PSTA_sec_Ssa1_Ydj1_Snl1_complex, no gene assigned.
- YJR001W_translocate_2 → YJR001W_translocate_3 in the cytoplasm. YJR001W_Post_translation_PSTA_sec_SEC61SEC63C_complex, no gene assigned.
- YJR009C_peptide → YJR009C_folding in the cytoplasm. YJR009C folding into c, no gene assigned.
- YJR009C_folding → YJR009C_misfolding in the cytoplasm. YJR009C Misfolding, no gene assigned.
- YJR009C_misfolding → YJR009C_subunit in the cytoplasm. YJR009C Misfolding, no gene assigned.
- 431 H2O + 431 ATP + YJR009C_subunit → 431 H+ + 431 phosphate + 15 L-glutamate + 9 L-methionine + 33 L-alanine + 6 L-glutamine + 431 ADP + 24 L-aspartate + 25 L-glycine + 11 L-arginine + 14 L-asparagine + 25 L-serine + 2 L-cysteine + 8 L-histidine + 20 L-isoleucine + 11 L-proline + 23 L-threonine + 3 L-tryptophan + 10 L-tyrosine + 21 L-leucine + 26 L-lysine + 11 L-phenylalanine + 36 L-valine in the cytoplasm. r_YJR009C_subunit_degradation, no gene assigned.